Fructose and mannose metabolism in Enterococcus avium ATCC 14025
Subsystem of AGORA 1.03 Enterococcus avium ATCC 14025, a genome-scale metabolic model of Enterococcus avium ATCC 14025. It holds 16 reactions and 46 genes.

- ATP + L-fucose => ADP + L-Fucose 1-phosphate + H+ in the cytosol. Fucokinase (EC 2.7.1.52), encoded by g.29873.CDS.3030 or g.29873.CDS.4543 or g.29873.CDS.3102 or g.29873.CDS.1714 or g.29873.CDS.3525.
- ATP + D-Mannose => ADP + H+ + D-Mannose 6-phosphate in the cytosol. Hexokinase (D-Mannose:ATP) (EC 2.7.1.1, 2.7.1.7), no gene assigned.
- D-Mannose 6-phosphate <=> D-Fructose 6-phosphate in the cytosol. Mannose-6-Phosphate Isomerase (EC 5.3.1.8), encoded by (g.29873.CDS.761 or g.29873.CDS.1976 or g.29873.CDS.1670) or g.29873.CDS.2079.
- D-Fructose 6-phosphate + phosphate => Acetyl phosphate + D-Erythrose 4-phosphate + H2O in the cytosol. D-Fructose-6-phosphate D-erythrose-4-phosphate-lyase, encoded by g.29873.CDS.827 or g.29873.CDS.1571.
- D-Mannitol 1-phosphate + NAD+ <=> D-Fructose 6-phosphate + H+ + NADH in the cytosol. mannitol-1-phosphate 5-dehydrogenase (EC 1.1.1.17), encoded by (g.29873.CDS.1328 or g.29873.CDS.2055) or (g.29873.CDS.1328 or g.29873.CDS.2055).
- NAD+ + D-Sorbitol 6-phosphate <=> D-Fructose 6-phosphate + H+ + NADH in the cytosol. sorbitol-6-phosphate dehydrogenase (EC 1.1.1.140), encoded by (g.29873.CDS.1040 or g.29873.CDS.354 or g.29873.CDS.700 or g.29873.CDS.413 or g.29873.CDS.4006) or (g.29873.CDS.4006 or g.29873.CDS.354 or g.29873.CDS.700 or g.29873.CDS.1040 or g.29873.CDS.413).
- D-Fructose 6-phosphate + UTP => D-Fructose 1,6-bisphosphate + H+ + UDP in the cytosol. UTP:D-Fructose-6-Phosphate 1-Phosphotransferase, encoded by g.29873.CDS.676 or g.29873.CDS.1728.
- L-Rhamnose <=> L-Rhamnulose in the cytosol. L-rhamnose isomerase (EC 5.3.1.14), encoded by g.29873.CDS.1215 or g.29873.CDS.1215.
- ATP + L-Rhamnulose => ADP + H+ + L-Rhamnulose 1-phosphate in the cytosol. rhamnulokinase (EC 2.7.1.5), encoded by g.29873.CDS.1692.
- L-Rhamnulose 1-phosphate <=> Dihydroxyacetone phosphate + (S)-lactaldehyde in the cytosol. Rhamnulose-1-phosphate aldolase (EC 4.1.2.19), encoded by (g.29873.CDS.187 or g.29873.CDS.1536 or g.29873.CDS.895 or g.29873.CDS.2539) or (g.29873.CDS.1571 or g.29873.CDS.827).
- D-Fructose 1-phosphate <=> Dihydroxyacetone phosphate + D-Glyceraldehyde in the cytosol. D-Fructose 1-Phosphate D-Glyceraldehyde-3-Phosphate-Lyase (EC 4.1.2.13), encoded by g.29873.CDS.3714 or g.29873.CDS.485 or g.29873.CDS.2170 or g.29873.CDS.1632 or g.29873.CDS.4445 or g.29873.CDS.4197 or g.29873.CDS.4434 or g.29873.CDS.3998 or g.29873.CDS.452 or g.29873.CDS.1866.
- ATP + D-Glyceraldehyde => ADP + Glyceraldehyde 3-phosphate + H+ in the cytosol. Triokinase (EC 2.7.1.28), encoded by g.29873.CDS.3109 or g.29873.CDS.662.
- NADPH + L-Sorbose 1-phosphate <=> NADP+ + D-Sorbitol 6-phosphate in the cytosol. L-sorbose 1-phosphate reductase, encoded by g.29873.CDS.4284.
- D-glucose <=> D-Fructose in the cytosol. xylose isomerase (EC 5.3.1.5), encoded by g.29873.CDS.2260 or g.29873.CDS.2662.
- ATP + D-Fructose => ADP + D-Fructose 6-phosphate + H+ in the cytosol. Hexokinase (D-Fructose:ATP) (EC 2.7.1.1, 2.7.1.4), encoded by g.29873.CDS.4387 or g.29873.CDS.91 or g.29873.CDS.2617 or g.29873.CDS.1870.
- ATP + D-Fructose => ADP + D-Fructose 1-phosphate + H+ in the cytosol. Ketohexokinase (EC 2.7.1.3), encoded by g.29873.CDS.4217.

Genes: g.29873.CDS.827, g.29873.CDS.1571, g.29873.CDS.3714, g.29873.CDS.485, g.29873.CDS.2170, g.29873.CDS.1632, g.29873.CDS.4445, g.29873.CDS.4197, g.29873.CDS.4434, g.29873.CDS.3998, g.29873.CDS.452, g.29873.CDS.1866, g.29873.CDS.3030, g.29873.CDS.4543, g.29873.CDS.3102, g.29873.CDS.1714, g.29873.CDS.3525, g.29873.CDS.4387, g.29873.CDS.91, g.29873.CDS.2617, g.29873.CDS.1870, g.29873.CDS.4217, g.29873.CDS.1328, g.29873.CDS.2055, g.29873.CDS.761, g.29873.CDS.1976, g.29873.CDS.1670, g.29873.CDS.2079, g.29873.CDS.1215, g.29873.CDS.1692, g.29873.CDS.187, g.29873.CDS.1536, g.29873.CDS.895, g.29873.CDS.2539, g.29873.CDS.1040, g.29873.CDS.354, g.29873.CDS.700, g.29873.CDS.413, g.29873.CDS.4006, g.29873.CDS.4284, g.29873.CDS.3109, g.29873.CDS.662, g.29873.CDS.2260, g.29873.CDS.2662, g.29873.CDS.676, g.29873.CDS.1728